# Base excision repair - Sorangium cellulosum So ce56
KEGG pathway scl03410
Organism: Sorangium cellulosum So ce56 (Prokaryotes > Bacteria > Myxococcota > Sorangium)
The steps and any description are KEGG's general ones. This genome's genes are matched to them by orthology.
Class: Genetic Information Processing > Replication and repair

[Genes]
nth1 (sce3915): endonuclease III [K10773; EC 3.2.2.-, 4.2.99.18]
nth2 (sce4746): putative endonuclease III [K10773; EC 3.2.2.-, 4.2.99.18]
nth3 (sce5054): putative endonuclease III [K10773; EC 3.2.2.-, 4.2.99.18]
ung (sce4747): uracil-DNA glycosylase [K03648; EC 3.2.2.27]
sce3935: A/G-specific adenine glycosylase [K03575; EC 3.2.2.31]
sce6176: methylpurine-DNA glycosylase family protein [K03652; EC 3.2.2.21]
fpgX (sce7131): DNA-formamidopyrimidine glycosylase [K10563; EC 3.2.2.23, 4.2.99.18]
alkA (sce7864): putative DNA-3-methyladenine glycosidase [K01247; EC 3.2.2.21]
ada (sce6205): putative regulatory protein Ada [K13529; EC 3.2.2.21]
sce5098: G/U mismatch-specific DNA glycosylase [K03649; EC 3.2.2.28]
sce1734: putative DNA polymerase related protein [K21929; EC 3.2.2.27]
sce2980: hypothetical protein [K21929; EC 3.2.2.27]
sce7637: DNA-directed DNA polymerase [K21929; EC 3.2.2.27]
sce1381: putative nuclease [K01142; EC 3.1.11.2]
xthA (sce8116): exodeoxyribonuclease III [K01142; EC 3.1.11.2]
nfo (sce8011): High confidence in function and specificity [K01151; EC 3.1.21.2]
polA1 (sce8671): DNA polymerase I [K02335; EC 2.7.7.7]
recJ (sce4480): single-stranded-DNA-specific exonuclease RecJ [K07462; EC 3.1.-.-]
sce4457: DNA ligase [K01972; EC 6.5.1.2]
